Cardiolipin Biosynthesis CL(i-12:0/i-21:0/i-17:0/a-17:0) (SMP0054172, PW055080)

Organism: Homo sapiens
Category: Disease

Summary
Cardiolipin (CL) is an important component of the inner mitochondrial membrane where it constitutes about 20% of the total lipid composition. It is essential for the optimal function of numerous enzymes that are involved in mitochondrial energy metabolism. (Wikipedia) Cardiolipin biosynthesis occurs mainly in the mitochondria, but there also exists an alternative synthesis route for CDP-diacylglycerol that takes place in the endoplasmic reticulum. This second route may supplement this pathway. All membrane-localized enzymes are coloured dark green in the image. First, dihydroxyacetone phosphate (or glycerone phosphate) from glycolysis is used by the cytosolic enzyme glycerol-3-phosphate dehydrogenase [NAD(+)] to synthesize sn-glycerol 3-phosphate. Second, the mitochondrial outer membrane enzyme glycerol-3-phosphate acyltransferase esterifies an acyl-group to the sn-1 position of sn-glycerol 3-phosphate to form 1-acyl-sn-glycerol 3-phosphate (lysophosphatidic acid or LPA). Third, the enzyme 1-acyl-sn-glycerol-3-phosphate acyltransferase converts LPA into phosphatidic acid (PA or 1,2-diacyl-sn-glycerol 3-phosphate) by esterifying an acyl-group to the sn-2 position of the glycerol backbone. PA is then transferred to the inner mitochondrial membrane to continue cardiolipin synthesis. Fourth, magnesium-dependent phosphatidate cytidylyltransferase catalyzes the conversion of PA into CDP-diacylglycerol. Fifth, CDP-diacylglycerol--glycerol-3-phosphate 3-phosphatidyltransferase synthesizes phosphatidylglycerophosphate (PGP). Sixth, phosphatidylglycerophosphatase and protein-tyrosine phosphatase dephosphorylates PGP to form phosphatidylglycerol (PG). Last, cardiolipin synthase catalyzes the synthesis of cardiolipin by transferring a phosphatidyl group from a second CDP-diacylglycerol to PG. It requires a divalent metal cation cofactor. Newly synthesized cardiolipins undergo remodeling, a process carried out by the enzyme tafazzin. A mutated tafazzin gene disrupts this post-synthetic remodeling and causes Barth syndrome (BTHS), an X-linked human disease (PMID: 16973164). BTHS patients seem to lack acyl specificity and consequently, many potential cardiolipin species can exist (PMID: 16226238).

Steps
1. NADH + Dihydroxyacetone phosphate + Hydrogen Ion => NAD + Glycerol 3-phosphate; catalysed by Glycerol-3-phosphate dehydrogenase [NAD(+)], cytoplasmic (GPD1)
2. Isododecanoyl-CoA + Glycerol 3-phosphate => Coenzyme A + LPA(i-12:0/0:0); catalysed by Glycerol-3-phosphate acyltransferase 1, mitochondrial (GPAM)
3. LPA(i-12:0/0:0) + Isoheneicosanoyl-CoA => Coenzyme A + PA(i-12:0/i-21:0); catalysed by 1-acyl-sn-glycerol-3-phosphate acyltransferase epsilon (AGPAT5)
4. Cytidine triphosphate + PA(i-12:0/i-21:0) => CDP-DG(i-12:0/i-21:0) + Pyrophosphate; catalysed by Phosphatidate cytidylyltransferase 2 (CDS2); EC 2.7.7.41
5. CDP-DG(i-12:0/i-21:0) + Glycerol 3-phosphate => Cytidine monophosphate + PGP(i-12:0/i-21:0); catalysed by CDP-diacylglycerol--glycerol-3-phosphate 3-phosphatidyltransferase, mitochondrial (PGS1); EC 2.7.8.5
6. Water + PGP(i-12:0/i-21:0) => Phosphate + PG(i-12:0/i-21:0); catalysed by Phosphatidylglycerophosphatase and protein-tyrosine phosphatase 1 (PTPMT1)
7. CDP-DG(i-17:0/a-17:0) + PG(i-12:0/i-21:0) => Cytidine monophosphate + CL(i-12:0/i-21:0/i-17:0/a-17:0); catalysed by Cardiolipin synthase (CRLS1)

Linked pathways
Glycolysis via Dihydroxyacetone phosphate

Proteins
Phosphatidate cytidylyltransferase 2 (CDS2, O95674); Cardiolipin synthase (CRLS1, Q9UJA2); CDP-diacylglycerol--glycerol-3-phosphate 3-phosphatidyltransferase, mitochondrial (PGS1, Q32NB8); Glycerol-3-phosphate acyltransferase 1, mitochondrial (GPAM, Q9HCL2); Glycerol-3-phosphate dehydrogenase [NAD(+)], cytoplasmic (GPD1, P21695); Phosphatidylglycerophosphatase and protein-tyrosine phosphatase 1 (PTPMT1, Q8WUK0); 1-acyl-sn-glycerol-3-phosphate acyltransferase epsilon (AGPAT5, Q9NUQ2)

Metabolites
CDP-DG(i-12:0/i-21:0); CDP-DG(i-17:0/a-17:0); CL(i-12:0/i-21:0/i-17:0/a-17:0); Coenzyme A; Cytidine monophosphate; Cytidine triphosphate; Dihydroxyacetone phosphate; Glycerol 3-phosphate; Hydrogen Ion; Isododecanoyl-CoA; Isoheneicosanoyl-CoA; LPA(i-12:0/0:0); NAD; NADH; PA(i-12:0/i-21:0); PG(i-12:0/i-21:0); PGP(i-12:0/i-21:0); Phosphate; Pyrophosphate; Water

References
PMID 16678169, PMID 21173190, PMID 22409430, PMID 18238778, PMID 16460752, PMID 24549054, PMID 7772607, PMID 14702039, PMID 17974005